One subsystem of Mada85 (Talon-Jost/SynCom), a genome-scale metabolic model of an organism or community that the file does not name: 4 reactions and 7 genes.

- 2-Oxoglutarate + L-Tryptophan <=> L-Glutamate + Indolepyruvate in the cytosol. L-Tryptophan:2-oxoglutarate aminotransferase (EC 2.6.1.1, 2.6.1.57, 2.6.1.27), encoded by gnl_DSMZ_unitig_0_quiver_consensus_539449_538238.
- 2-Oxoglutarate + 5-Hydroxy-L-tryptophan <=> L-Glutamate + 5-Hydroxyindolepyruvate in the cytosol. 5-Hydroxy-L-tryptophan:2-oxoglutarate aminotransferase (EC 2.6.1.1, 2.6.1.57, 2.6.1.27), encoded by gnl_DSMZ_unitig_0_quiver_consensus_539449_538238.
- L-Phenylalanine => NH3 + (E)-Cinnamate in the cytosol. L-phenylalanine ammonia-lyase (trans-cinnamate-forming) (EC 4.3.1.23, 4.3.1.25), encoded by gnl_DSMZ_unitig_0_quiver_consensus_610911_612419.
- ATP + CoA + Ferulate => PPi + H+ + AMP + Feruloyl-CoA in the cytosol. Ferulate:CoA ligase (AMP-forming) (EC 6.2.1.34), encoded by gnl_DSMZ_unitig_0_quiver_consensus_1603439_1601883 or gnl_DSMZ_unitig_0_quiver_consensus_230616_232151 or gnl_DSMZ_unitig_0_quiver_consensus_3286444_3284924 or gnl_DSMZ_unitig_0_quiver_consensus_516688_518130 or gnl_DSMZ_unitig_0_quiver_consensus_912823_911351.

Genes: gnl_DSMZ_unitig_0_quiver_consensus_539449_538238, gnl_DSMZ_unitig_0_quiver_consensus_610911_612419, gnl_DSMZ_unitig_0_quiver_consensus_1603439_1601883, gnl_DSMZ_unitig_0_quiver_consensus_230616_232151, gnl_DSMZ_unitig_0_quiver_consensus_3286444_3284924, gnl_DSMZ_unitig_0_quiver_consensus_516688_518130, gnl_DSMZ_unitig_0_quiver_consensus_912823_911351

Subsystem: rosmarinic acid biosynthesis I